One subsystem of Achromobacter xylosoxidans GCA_028745525.1 (cristalzucsd/Achromobacter_xylosoxidans), a genome-scale metabolic model of Achromobacter xylosoxidans: 26 reactions and 71 genes.
The model file names no subsystems; reactions are grouped by the subsystem or pathway that their identifiers have in BiGG, VMH, KEGG or MetaCyc, so a group may be only a fragment of its pathway.

1. Glycerol-3-phosphate dehydrogenase (ubiquinone-8)
   Glycerol 3-phosphate + Ubiquinone-8 => Dihydroxyacetone phosphate + Ubiquinol-8  (cytoplasm)
   Genes: G_MDD7988825__46__1 [MDD7988825.1] or G_MDD7987746__46__1 [MDD7987746.1]

2. Carnityl-CoA dehydratse, EC 4.2.1.149
   L-Carnitinyl-CoA <=> H2O + Crotonobetainyl-CoA  (cytoplasm)
   Genes: G_MDD7990854__46__1 [MDD7990854.1]

3. Thioredoxin reductase (NADPH), EC 1.8.1.9, 1.6.4.5
   H+ + Oxidized thioredoxin + NADPH => NADP+ + Reduced thioredoxin  (cytoplasm)
   Genes: G_MDD7993275__46__1 [MDD7993275.1] or G_MDD7991056__46__1 [MDD7991056.1] or G_MDD7988844__46__1 [MDD7988844.1] or G_MDD7989625__46__1 [MDD7989625.1]

4. NADH dehydrogenase (ubiquinone-8 )
   H+ + Ubiquinone-8 + NADH => NAD+ + Ubiquinol-8  (cytoplasm)
   Genes: G_MDD7991088__46__1 [MDD7991088.1] or (G_MDD7990317__46__1 [MDD7990317.1] and G_MDD7990318__46__1 [MDD7990318.1] and G_MDD7990319__46__1 [MDD7990319.1] and G_MDD7990320__46__1 [MDD7990320.1] and G_MDD7990321__46__1 [MDD7990321.1] and G_MDD7990322__46__1 [MDD7990322.1] and G_MDD7990323__46__1 [MDD7990323.1] and G_MDD7990324__46__1 [MDD7990324.1] and G_MDD7990325__46__1 [MDD7990325.1] and G_MDD7990326__46__1 [MDD7990326.1] and G_MDD7990327__46__1 [MDD7990327.1] and G_MDD7990328__46__1 [MDD7990328.1] and G_MDD7990329__46__1 [MDD7990329.1])

5. NAD(P) transhydrogenase (periplasm), EC 1.6.1.1
   2 H+ [periplasm] + NADP+ [cytoplasm] + NADH [cytoplasm] => 2 H+ [cytoplasm] + NAD+ [cytoplasm] + NADPH [cytoplasm]
   Genes: G_MDD7988497__46__1 [MDD7988497.1] and G_MDD7988499__46__1 [MDD7988499.1]

6. ATP synthase (four protons for one ATP) (periplasm), EC 3.6.3.14
   4 H+ [periplasm] + ADP [cytoplasm] + Phosphate [cytoplasm] <=> 3 H+ [cytoplasm] + ATP [cytoplasm] + H2O [cytoplasm]
   Genes: G_MDD7991960__46__1 [MDD7991960.1] and G_MDD7991960__46__1 [MDD7991960.1] and G_MDD7991960__46__1 [MDD7991960.1] and G_MDD7991957__46__1 [MDD7991957.1] and G_MDD7991956__46__1 [MDD7991956.1] and G_MDD7991956__46__1 [MDD7991956.1] and (G_MDD7991954__46__1 [MDD7991954.1] or G_MDD7991954__46__1 [MDD7991954.1]) and G_MDD7991953__46__1 [MDD7991953.1]

7. Cytochrome oxidase bd (ubiquinol-8: 2 protons) (periplasm)
   2 H+ [cytoplasm] + 0.5 O2 [cytoplasm] + Ubiquinol-8 [cytoplasm] => 2 H+ [periplasm] + H2O [cytoplasm] + Ubiquinone-8 [cytoplasm]
   Genes: (G_MDD7989733__46__1 [MDD7989733.1] or G_MDD7991228__46__1 [MDD7991228.1] or G_MDD7991623__46__1 [MDD7991623.1]) and (G_MDD7989734__46__1 [MDD7989734.1] or G_MDD7991229__46__1 [MDD7991229.1] or G_MDD7991622__46__1 [MDD7991622.1]) and G_MDD7991621__46__1 [MDD7991621.1]

8. L-Lactate dehydrogenase (ubiquinone), EC 1.1.2.3
   Ubiquinone-8 + L-Lactate => Ubiquinol-8 + Pyruvate  (cytoplasm)
   Genes: G_MDD7991380__46__1 [MDD7991380.1] or G_MDD7991785__46__1 [MDD7991785.1] or G_MDD7990072__46__1 [MDD7990072.1] or G_MDD7991204__46__1 [MDD7991204.1] or G_MDD7990874__46__1 [MDD7990874.1] or G_MDD7993445__46__1 [MDD7993445.1]

9. Pyruvate oxidase
   H2O + Ubiquinone-8 + Pyruvate => Acetate + Ubiquinol-8 + CO2  (cytoplasm)
   Genes: G_MDD7990346__46__1 [MDD7990346.1]

10. NADPH Quinone Reductase (Ubiquinone-8)
   H+ + Ubiquinone-8 + NADPH => Ubiquinol-8 + NADP+  (cytoplasm)
   Genes: G_MDD7990327__46__1 [MDD7990327.1] or G_MDD7988861__46__1 [MDD7988861.1] or G_MDD7990329__46__1 [MDD7990329.1] or G_MDD7990328__46__1 [MDD7990328.1]

11. Polyphosphate kinase
   ATP + Diphosphate => Inorganic triphosphate + ADP  (cytoplasm)
   Genes: G_MDD7990501__46__1 [MDD7990501.1]

12. Carnitine-CoA racemase, EC 5.1.1
   L-Carnitinyl-CoA <=> D-carnitinyl-CoA  (cytoplasm)
   Genes: G_MDD7990854__46__1 [MDD7990854.1]

13. Polyphosphate kinase
   Phosphate + ATP => ADP + Diphosphate  (cytoplasm)
   Genes: G_MDD7990501__46__1 [MDD7990501.1]

14. Quinol monooxygenase (Ubiquinol-8)
   2 O2 + Ubiquinol-8 => 2 H+ + 2 Superoxide anion + Ubiquinone-8  (cytoplasm)

15. Hydrogenase (ubiquinone-8: 2 protons) (periplasm)
   2 H+ [cytoplasm] + Ubiquinone-8 [cytoplasm] + Hydrogen [cytoplasm] => 2 H+ [periplasm] + Ubiquinol-8 [cytoplasm]
   Genes: G_MDD7990317__46__1 [MDD7990317.1] or G_MDD7990317__46__1 [MDD7990317.1]

16. NADH dehydrogenase (ubiquinone-8 & 3 protons) (periplasm), EC 1.6.5.3
   4 H+ [cytoplasm] + Ubiquinone-8 [cytoplasm] + NADH [cytoplasm] => 3 H+ [periplasm] + NAD+ [cytoplasm] + Ubiquinol-8 [cytoplasm]
   Genes: G_MDD7991129__46__1 [MDD7991129.1]

17. NAD transhydrogenase, EC 1.6.1.3, 1.6.1.2, 1.6.1.1
   NAD+ + NADPH => NADP+ + NADH  (cytoplasm)
   Genes: G_MDD7988497__46__1 [MDD7988497.1] and G_MDD7988498__46__1 [MDD7988498.1] and G_MDD7988499__46__1 [MDD7988499.1]

18. D-lactate dehydrogenase
   Ubiquinone-8 + D-Lactate => Ubiquinol-8 + Pyruvate  (cytoplasm)
   Genes: G_MDD7988087__46__1 [MDD7988087.1]

19. Cytochrome oxidase bo3 (ubiquinol-8: 4 protons) (periplasm)
   4 H+ [cytoplasm] + 0.5 O2 [cytoplasm] + Ubiquinol-8 [cytoplasm] => 4 H+ [periplasm] + H2O [cytoplasm] + Ubiquinone-8 [cytoplasm]
   Genes: (G_MDD7989984__46__1 [MDD7989984.1] or G_MDD7990151__46__1 [MDD7990151.1]) and (G_MDD7989985__46__1 [MDD7989985.1] or G_MDD7989985__46__1 [MDD7989985.1] or G_MDD7990152__46__1 [MDD7990152.1]) and (G_MDD7989983__46__1 [MDD7989983.1] or G_MDD7990150__46__1 [MDD7990150.1]) and (G_MDD7990149__46__1 [MDD7990149.1] or G_MDD7989982__46__1 [MDD7989982.1])

20. Succinate dehydrogenase (irreversible)
   Ubiquinone-8 + Succinate => Ubiquinol-8 + Fumarate  (cytoplasm)
   Genes: G_MDD7990393__46__1 [MDD7990393.1] and G_MDD7990394__46__1 [MDD7990394.1] and G_MDD7990391__46__1 [MDD7990391.1] and G_MDD7990392__46__1 [MDD7990392.1] and G_MDD7990395__46__1 [MDD7990395.1] and G_MDD7991517__46__1 [MDD7991517.1]

21. Formate dehydrogenase (quinone-8) (periplasm)
   2 H+ [cytoplasm] + Formate [periplasm] + Ubiquinone-8 [cytoplasm] => H+ [periplasm] + Ubiquinol-8 [cytoplasm] + CO2 [periplasm]
   Genes: G_MDD7993299__46__1 [MDD7993299.1] and (G_MDD7993298__46__1 [MDD7993298.1] or G_MDD7993298__46__1 [MDD7993298.1]) and G_MDD7993297__46__1 [MDD7993297.1]

22. Glucose dehydrogenase (ubiquinone-8 as acceptor) (periplasm)
   H2O [periplasm] + D-Glucose [periplasm] + Ubiquinone-8 [cytoplasm] => H+ [periplasm] + D-Gluconate [periplasm] + Ubiquinol-8 [cytoplasm]
   Genes: G_MDD7990058__46__1 [MDD7990058.1]

23. Nitrite Reductase (NADH), EC 1.7.1.4, 1.7.1.15
   5 H+ + 3 NADH + Nitrite => 3 NAD+ + Ammonium + 2 H2O  (cytoplasm)
   Genes: G_MDD7992150__46__1 [MDD7992150.1] and G_MDD7992149__46__1 [MDD7992149.1]

24. Hydrogenase (Demethylmenaquinone-8: 2 protons) (periplasm), EC 1.18.99.1
   2 H+ [cytoplasm] + 2-Demethylmenaquinone 8 [cytoplasm] + Hydrogen [cytoplasm] => 2 H+ [periplasm] + 2-Demethylmenaquinol 8 [cytoplasm]
   Genes: G_MDD7991693__46__1 [MDD7991693.1]

25. Dimethyl sulfoxide reductase (Demethylmenaquinol 8)
   2-Demethylmenaquinol 8 + Dimethyl sulfoxide => 2-Demethylmenaquinone 8 + H2O + Dimethyl sulfide  (cytoplasm)
   Genes: G_MDD7991693__46__1 [MDD7991693.1] and G_MDD7991694__46__1 [MDD7991694.1] and G_MDD7991695__46__1 [MDD7991695.1]

26. Glycerol-3-phosphate dehydrogenase (demethylmenaquinone-8), EC 1.1.99.5
   Glycerol 3-phosphate + 2-Demethylmenaquinone 8 => Dihydroxyacetone phosphate + 2-Demethylmenaquinol 8  (cytoplasm)
   Genes: G_MDD7992938__46__1 [MDD7992938.1]

Genes: G_MDD7988825__46__1, G_MDD7987746__46__1, G_MDD7990854__46__1, G_MDD7993275__46__1, G_MDD7991056__46__1, G_MDD7988844__46__1, G_MDD7989625__46__1, G_MDD7991088__46__1, G_MDD7990317__46__1, G_MDD7990318__46__1, G_MDD7990319__46__1, G_MDD7990320__46__1, G_MDD7990321__46__1, G_MDD7990322__46__1, G_MDD7990323__46__1, G_MDD7990324__46__1, G_MDD7990325__46__1, G_MDD7990326__46__1, G_MDD7990327__46__1, G_MDD7990328__46__1, G_MDD7990329__46__1, G_MDD7988497__46__1, G_MDD7988499__46__1, G_MDD7991960__46__1, G_MDD7991957__46__1, G_MDD7991956__46__1, G_MDD7991954__46__1, G_MDD7991953__46__1, G_MDD7989733__46__1, G_MDD7991228__46__1, G_MDD7991623__46__1, G_MDD7989734__46__1, G_MDD7991229__46__1, G_MDD7991622__46__1, G_MDD7991621__46__1, G_MDD7991380__46__1, G_MDD7991785__46__1, G_MDD7990072__46__1, G_MDD7991204__46__1, G_MDD7990874__46__1, G_MDD7993445__46__1, G_MDD7988861__46__1, G_MDD7990501__46__1, G_MDD7991693__46__1, G_MDD7991129__46__1, G_MDD7988498__46__1, G_MDD7992938__46__1, G_MDD7988087__46__1, G_MDD7989984__46__1, G_MDD7990151__46__1, G_MDD7989985__46__1, G_MDD7990152__46__1, G_MDD7989983__46__1, G_MDD7990150__46__1, G_MDD7990149__46__1, G_MDD7989982__46__1, G_MDD7991694__46__1, G_MDD7991695__46__1, G_MDD7990393__46__1, G_MDD7990394__46__1, G_MDD7990391__46__1, G_MDD7990392__46__1, G_MDD7990395__46__1, G_MDD7991517__46__1, G_MDD7990346__46__1, G_MDD7993299__46__1, G_MDD7993298__46__1, G_MDD7993297__46__1, G_MDD7990058__46__1, G_MDD7992150__46__1, G_MDD7992149__46__1

Subsystem: Oxidative Phosphorylation